# Cardiolipin Biosynthesis CL(a-13:0/a-15:0/a-15:0/i-20:0) (SMP0044017, PW044921)

Organism: Homo sapiens
Category: Disease

## Description
Cardiolipin (CL) is an important component of the inner mitochondrial membrane where it constitutes about 20% of the total lipid composition. It is essential for the optimal function of numerous enzymes that are involved in mitochondrial energy metabolism. (Wikipedia) Cardiolipin biosynthesis occurs mainly in the mitochondria, but there also exists an alternative synthesis route for CDP-diacylglycerol that takes place in the endoplasmic reticulum. This second route may supplement this pathway. All membrane-localized enzymes are coloured dark green in the image. First, dihydroxyacetone phosphate (or glycerone phosphate) from glycolysis is used by the cytosolic enzyme glycerol-3-phosphate dehydrogenase [NAD(+)] to synthesize sn-glycerol 3-phosphate. Second, the mitochondrial outer membrane enzyme glycerol-3-phosphate acyltransferase esterifies an acyl-group to the sn-1 position of sn-glycerol 3-phosphate to form 1-acyl-sn-glycerol 3-phosphate (lysophosphatidic acid or LPA). Third, the enzyme 1-acyl-sn-glycerol-3-phosphate acyltransferase converts LPA into phosphatidic acid (PA or 1,2-diacyl-sn-glycerol 3-phosphate) by esterifying an acyl-group to the sn-2 position of the glycerol backbone. PA is then transferred to the inner mitochondrial membrane to continue cardiolipin synthesis. Fourth, magnesium-dependent phosphatidate cytidylyltransferase catalyzes the conversion of PA into CDP-diacylglycerol. Fifth, CDP-diacylglycerol--glycerol-3-phosphate 3-phosphatidyltransferase synthesizes phosphatidylglycerophosphate (PGP). Sixth, phosphatidylglycerophosphatase and protein-tyrosine phosphatase dephosphorylates PGP to form phosphatidylglycerol (PG). Last, cardiolipin synthase catalyzes the synthesis of cardiolipin by transferring a phosphatidyl group from a second CDP-diacylglycerol to PG. It requires a divalent metal cation cofactor. Newly synthesized cardiolipins undergo remodeling, a process carried out by the enzyme tafazzin. A mutated tafazzin gene disrupts this post-synthetic remodeling and causes Barth syndrome (BTHS), an X-linked human disease (PMID: 16973164). BTHS patients seem to lack acyl specificity and consequently, many potential cardiolipin species can exist (PMID: 16226238).

## Proteins
Phosphatidate cytidylyltransferase 2 (CDS2, O95674); Cardiolipin synthase (CRLS1, Q9UJA2); CDP-diacylglycerol--glycerol-3-phosphate 3-phosphatidyltransferase, mitochondrial (PGS1, Q32NB8); Glycerol-3-phosphate acyltransferase 1, mitochondrial (GPAM, Q9HCL2); Glycerol-3-phosphate dehydrogenase [NAD(+)], cytoplasmic (GPD1, P21695); Phosphatidylglycerophosphatase and protein-tyrosine phosphatase 1 (PTPMT1, Q8WUK0); 1-acyl-sn-glycerol-3-phosphate acyltransferase epsilon (AGPAT5, Q9NUQ2)

## Metabolites
Anteisopentadecanoyl-CoA; Anteisotridecanoyl-CoA; CDP-DG(a-13:0/a-15:0); CDP-DG(a-15:0/i-20:0); CL(a-13:0/a-15:0/a-15:0/i-20:0); Coenzyme A; Cytidine monophosphate; Cytidine triphosphate; Dihydroxyacetone phosphate; Glycerol 3-phosphate; Hydrogen Ion; LPA(a-13:0/0:0); NAD; NADH; PA(a-13:0/a-15:0); PG(a-13:0/a-15:0); PGP(a-13:0/a-15:0); Phosphate; Pyrophosphate; Water

## Reactions and transport
1. NADH + Dihydroxyacetone phosphate + Hydrogen Ion => NAD + Glycerol 3-phosphate; enzyme: Glycerol-3-phosphate dehydrogenase [NAD(+)], cytoplasmic (GPD1)
2. Anteisotridecanoyl-CoA + Glycerol 3-phosphate => Coenzyme A + LPA(a-13:0/0:0); enzyme: Glycerol-3-phosphate acyltransferase 1, mitochondrial (GPAM)
3. Anteisopentadecanoyl-CoA + LPA(a-13:0/0:0) => Coenzyme A + PA(a-13:0/a-15:0); enzyme: 1-acyl-sn-glycerol-3-phosphate acyltransferase epsilon (AGPAT5)
4. Cytidine triphosphate + PA(a-13:0/a-15:0) => CDP-DG(a-13:0/a-15:0) + Pyrophosphate; enzyme: Phosphatidate cytidylyltransferase 2 (CDS2); EC 2.7.7.41
5. CDP-DG(a-13:0/a-15:0) + Glycerol 3-phosphate => Cytidine monophosphate + PGP(a-13:0/a-15:0); enzyme: CDP-diacylglycerol--glycerol-3-phosphate 3-phosphatidyltransferase, mitochondrial (PGS1); EC 2.7.8.5
6. Water + PGP(a-13:0/a-15:0) => PG(a-13:0/a-15:0) + Phosphate; enzyme: Phosphatidylglycerophosphatase and protein-tyrosine phosphatase 1 (PTPMT1)
7. PG(a-13:0/a-15:0) + CDP-DG(a-15:0/i-20:0) => Cytidine monophosphate + CL(a-13:0/a-15:0/a-15:0/i-20:0); enzyme: Cardiolipin synthase (CRLS1)

## Linked pathways
Glycolysis via Dihydroxyacetone phosphate

## References
PMID 16678169, PMID 21173190, PMID 22409430, PMID 18238778, PMID 16460752, PMID 24549054, PMID 7772607, PMID 14702039, PMID 17974005